Alternate Carbon Metabolism in Glutamicibacter arilaitensis KLBMP 5180
Subsystem of EMBL GEMs Glutamicibacter arilaitensis KLBMP 5180, a genome-scale metabolic model of Glutamicibacter arilaitensis KLBMP 5180. It holds 99 reactions and 90 genes.
The model file names no subsystems; reactions are grouped by the subsystem or pathway that their identifiers have in BiGG, VMH, KEGG or MetaCyc, so a group may be only a fragment of its pathway.

- H2O + 2-Hydroxyhepta-2-4-dienedioate => 2,4-Dihydroxyhept-2-enedioate in the cytosol. 2hh24dd hydratase, encoded by WP_060700749.1.
- 2,4-Dihydroxyhept-2-enedioate => Pyruvate + Succinic semialdehyde in the cytosol. 2,4-dihydroxyhept-2-ene-1,7-dioic acid aldolase (EC 4.1.2.52), encoded by WP_060700750.1.
- 2-Dehydro-3-deoxy-D-galactonate 6-phosphate <=> Glyceraldehyde 3-phosphate + Pyruvate in the cytosol. 2-dehydro-3-deoxy-6-phosphogalactonate aldolase (EC 4.1.2.55), encoded by WP_060702883.1.
- Methylisocitrate <=> Pyruvate + Succinate in the cytosol. Methylisocitrate lyase (EC 4.1.3.30), encoded by WP_060701189.1.
- Propanoyl-CoA + Succinate => Propionate (n-C3:0) + Succinyl-CoA in the cytosol. Propanoyl-CoA: succinate CoA-transferase (EC 2.8.3.1), encoded by WP_060703564.1.
- 5-Dehydro-D-gluconate + H+ + NADPH <=> D-Gluconate + NADP+ in the cytosol. 5-dehydro-D-gluconate reductase (EC 1.1.1.69), encoded by WP_060702619.1.
- ATP + D-Gluconate => 6-Phospho-D-gluconate + ADP + H+ in the cytosol. Gluconokinase (EC 2.7.1.12), encoded by WP_060701524.1.
- N-Acetylneuraminate => N-Acetyl-D-mannosamine + Pyruvate in the cytosol. N-Acetylneuraminate lyase (EC 4.1.3.3), no gene assigned.
- N-Acetyl-D-mannosamine + ATP => N-Acetyl-D-mannosamine 6-phosphate + ADP + H+ in the cytosol. N-acetyl-D-mannosamine kinase (EC 2.7.1.60), no gene assigned.
- N-Acetyl-D-mannosamine 6-phosphate <=> N-Acetyl-D-glucosamine 6-phosphate in the cytosol. N-acetylmannosamine 6-phosphate epimerase (EC 5.1.3.9), no gene assigned.
- N-Acetyl-D-glucosamine 6-phosphate + H2O => Acetate + D-Glucosamine 6-phosphate in the cytosol. N-acetylglucosamine-6-phosphate deacetylase (EC 3.5.1.25), encoded by WP_060701297.1.
- H2O + NAD+ + Phenylacetaldehyde <=> 2 H+ + NADH + Phenylacetic acid in the cytosol. Aldehyde dehydrogenase (phenylacetaldehyde, NAD) (EC 1.2.1.5), encoded by WP_060702439.1 or WP_098945557.1.
- ATP + CoA + Phenylacetic acid => AMP + Phenylacetyl-CoA + Diphosphate in the cytosol. Phenylacetate-CoA ligase (EC 6.2.1.30), encoded by WP_060702316.1.
- H+ + NADPH + O2 + Phenylacetyl-CoA => H2O + NADP+ + Ring 1,2-epoxyphenylacetyl-CoA in the cytosol. Ring 1,2-phenylacetyl-CoA epoxidase (NADPH), encoded by WP_060702307.1 and WP_060702308.1 and WP_060702309.1 and WP_060702310.1 and WP_060702311.1.
- Ring 1,2-epoxyphenylacetyl-CoA <=> 2-oxepin-2(3H)-ylideneacetyl-CoA in the cytosol. Ring 1,2-epoxyphenylacetyl-CoA isomerase (oxepin-CoA forming), no gene assigned.
- 2-oxepin-2(3H)-ylideneacetyl-CoA + 2 H2O + NADP+ => 3-oxo-5,6-dehydrosuberyl-CoA + 2 H+ + NADPH in the cytosol. Oxepin-CoA hydrolase/ 3-oxo-5,6-dehydrosuberyl-CoA semialdehyde dehydrogenase (NADP+), encoded by WP_060702319.1.
- 3-oxo-5,6-dehydrosuberyl-CoA + CoA => 2,3-dehydroadipyl-CoA + Acetyl-CoA in the cytosol. 3-oxo-5,6-dehydrosuberyl-CoA thiolase (EC 2.3.1.223), no gene assigned.
- 2,3-dehydroadipyl-CoA + H2O <=> (3S)-3-Hydroxyadipyl-CoA in the cytosol. 2,3-dehydroadipyl-CoA hydratase (EC 4.2.1.17), encoded by WP_060701915.1 or WP_060702323.1.
- (3S)-3-Hydroxyadipyl-CoA + NAD+ <=> H+ + NADH + 3-Oxoadipyl-CoA in the cytosol. 3-hydroxyadipyl-CoA dehydrogenase (NAD+) (EC 1.1.1.35), no gene assigned.
- Acetyl-CoA + Butyrate (n-C4:0) => Acetate + Butanoyl-CoA in the cytosol. Acetyl-CoA:butyrate-CoA transferase (EC 2.8.3.8), encoded by WP_060700536.1 and WP_060702671.1.
- Acetyl-CoA + Hexanoate (n-C6:0) => Acetate + Hexanoyl-CoA (n-C6:0CoA) in the cytosol. Acetyl-CoA:hexanoate-CoA transferase (EC 2.8.3.8), encoded by WP_060700536.1 and WP_060702671.1.
- H2O + NADP+ + Propanal => 2 H+ + NADPH + Propionate (n-C3:0) in the cytosol. Aldehyde dehydrogenase (propanal, NADP), encoded by WP_060700252.1.
- Butanal + H2O + NAD+ => Butyrate (n-C4:0) + 2 H+ + NADH in the cytosol. Aldehyde dehydrogenase (butanal, NAD), encoded by WP_060702737.1.
- Butanal + H2O + Ferredoxin (oxidized form 4:2) <=> Butyrate (n-C4:0) + 3 H+ + Ferredoxin (reduced form 4:2) in the cytosol. Butyraldehyde:ferredoxin oxidoreductase, no gene assigned.
- (S)-3-Methyl-2-oxopentanoate + CoA + Ferredoxin (oxidized form 4:2) <=> CO2 + H+ + 2-Methylbutanoyl-CoA + Ferredoxin (reduced form 4:2) in the cytosol. 3-methyl-2-oxopentanoate dehydrogenase (ferredoxin), no gene assigned.
- Allantoate + 2 H+ + 2 H2O => CO2 + 2 Ammonium + (-)-Ureidoglycolate in the cytosol. Allantoate amidohydrolase (EC 3.5.3.9), encoded by WP_060703251.1.
- D Arabinose <=> D-Ribulose in the cytosol. L-fucose isomerase (EC 5.3.1.3), no gene assigned.
- L-Arabinose <=> L-Ribulose in the cytosol. L-arabinose isomerase (EC 5.3.1.4), encoded by WP_060703126.1.
- ATP + L-Ribulose => ADP + H+ + L-Ribulose 5-phosphate in the cytosol. L-ribulokinase (L-ribulose) (EC 2.7.1.16), encoded by WP_060703128.1.
- L-Ribulose 5-phosphate <=> D-Xylulose 5-phosphate in the cytosol. L-ribulose-phosphate 4-epimerase (EC 5.1.3.4), encoded by WP_084793333.1.
- H2O + 6pgg c => D-Glucose 6-phosphate + D-Glucose in the cytosol. 6-phospho-beta-glucosidase, encoded by WP_060702942.1.
- D-Glucose 1-phosphate <=> D-Glucose 6-phosphate in the cytosol. Phosphoglucomutase (EC 5.4.2.5), encoded by WP_060700189.1 or WP_060701586.1.
- D-Glucose 6-phosphate + UDPglucose => H+ + Alpha,alpha'-Trehalose 6-phosphate + UDP in the cytosol. Alpha,alpha-trehalose-phosphate synthase (UDP-forming) (EC 2.4.1.15), encoded by WP_060700682.1.
- H2O + Alpha,alpha'-Trehalose 6-phosphate => Phosphate + Trehalose in the cytosol. Trehalose-phosphatase (EC 3.1.3.12), encoded by WP_084793115.1.
- Trehalose <=> Maltose in the cytosol. Maltose trehalose isomerase (EC 5.4.99.16), no gene assigned.
- D-Glucose <=> D-Fructose in the cytosol. Xylose isomerase (EC 5.3.1.5), encoded by WP_060700343.1.
- ATP + D-Fructose => ADP + D-Fructose 6-phosphate + H+ in the cytosol. Hexokinase (D-fructose:ATP) (EC 2.7.1.4), encoded by WP_060702178.1 or WP_060702548.1.
- D-Fructose 6-phosphate + H2O => D-Fructose + Phosphate in the cytosol. D-fructose 6-phosphate phosphatase, encoded by WP_060702521.1.
- D-Mannitol 1-phosphate + NAD+ <=> D-Fructose 6-phosphate + H+ + NADH in the cytosol. Mannitol-1-phosphate 5-dehydrogenase (EC 1.1.1.17), encoded by WP_060702195.1.
- D-Mannose 6-phosphate <=> D-Fructose 6-phosphate in the cytosol. Mannose-6-phosphate isomerase (EC 5.3.1.8), encoded by WP_060700827.1 or WP_075972414.1.
- Cytidine + H2O => Cytosine + D-Ribose in the cytosol. Cytidine hydrolase (EC 3.2.2.8), encoded by WP_060703232.1.
- ATP + D-Ribose => ADP + H+ + Alpha-D-Ribose 5-phosphate in the cytosol. Ribokinase (EC 2.7.1.15), encoded by WP_060702564.1.
- H2O + Alpha-D-Ribose 5-phosphate => Phosphate + D-Ribose in the cytosol. Ribose 5-phosphate phosphatase, encoded by WP_060702521.1.
- ATP + Deoxyribose => 2-Deoxy-D-ribose 5-phosphate + ADP + H+ in the cytosol. Deoxyribokinase (EC 2.7.1.15), encoded by WP_060702564.1.
- 2-Deoxy-D-ribose 5-phosphate => Acetaldehyde + Glyceraldehyde 3-phosphate in the cytosol. Deoxyribose-phosphate aldolase (EC 4.1.2.4), encoded by WP_060700897.1.
- Acetaldehyde + H2O + NAD+ => Acetate + 2 H+ + NADH in the cytosol. Aldehyde dehydrogenase (acetaldehyde, NAD) (EC 1.2.1.5), encoded by WP_060700252.1 or WP_060702737.1 or WP_060702811.1 or WP_060703283.1 or WP_084793084.1.
- Acetaldehyde + H2O + NADP+ => Acetate + 2 H+ + NADPH in the cytosol. Aldehyde dehydrogenase (acetaldehyde, NADP) (EC 1.2.1.5), encoded by WP_060700252.1.
- D-tartrate => H2O + Oxaloacetate in the cytosol. D(-)-tartrate dehydratase (EC 4.2.1.81), encoded by WP_060702407.1.
- H2O + Oxaloacetate + Propanoyl-CoA => 2-Methylcitrate + CoA + H+ in the cytosol. 2-methylcitrate synthase (EC 2.3.3.5), no gene assigned.
- 2-Methylcitrate => Cis-2-Methylaconitate + H2O in the cytosol. 2-methylcitrate dehydratase (EC 4.2.1.79), encoded by WP_060701190.1.
- Cis-2-Methylaconitate + H2O <=> Methylisocitrate in the cytosol. 2-methylisocitrate dehydratase (EC 4.2.1.99), encoded by WP_060701927.1.
- H2O + Sucrose 6-phosphate => D-Fructose + D-Glucose 6-phosphate in the cytosol. Beta-fructofuranosidase (EC 3.2.1.26), encoded by WP_060702180.1.
- ATP + D-Fructose 1-phosphate => ADP + D-Fructose 1,6-bisphosphate + H+ in the cytosol. Fructose-1-phosphate kinase (EC 2.7.1.56), encoded by WP_060700411.1.
- D-Galactonate => 2-Dehydro-3-deoxy-D-galactonate + H2O in the cytosol. Galactonate dehydratase (EC 4.2.1.6), encoded by WP_060702882.1 or WP_060702883.1.
- 2-Dehydro-3-deoxy-D-galactonate + ATP => 2-Dehydro-3-deoxy-D-galactonate 6-phosphate + ADP + H+ in the cytosol. 2-dehydro-3-deoxygalactonokinase (EC 2.7.1.58), encoded by WP_084793308.1.
- H2O + Melibiose => D-Galactose + D-Glucose in the cytosol. A-galactosidase (melibiose) (EC 3.2.1.22), encoded by WP_060703174.1.
- ATP + D-Galactose <=> ADP + Alpha-D-Galactose 1-phosphate + H+ in the cytosol. Galactokinase (EC 2.7.1.6), encoded by WP_060703120.1 or WP_060703171.1.
- D-Glucarate => 5-Dehydro-4-deoxy-D-glucarate + H2O in the cytosol. Glucarate dehydratase (EC 4.2.1.40), encoded by WP_060702611.1 or WP_060702615.1.
- 5-Dehydro-4-deoxy-D-glucarate => 2-Hydroxy-3-oxopropanoate + Pyruvate in the cytosol. 5-dehydro-4-deoxyglucarate aldolase (EC 4.1.2.20), encoded by WP_060703022.1.
- Hydroxypyruvate <=> 2-Hydroxy-3-oxopropanoate in the cytosol. Hydroxypyruvate isomerase (EC 5.3.1.22), encoded by WP_060703533.1.
- 2-Hydroxy-3-oxopropanoate + H+ + NADH <=> (R)-Glycerate + NAD+ in the cytosol. Tartronate semialdehyde reductase (EC 1.1.1.60), encoded by WP_060701361.1 or WP_060702962.1 or WP_060702998.1.
- D-Glucuronate <=> D-Fructuronate in the cytosol. Glucuronate isomerase (D-glucuronate) (EC 5.3.1.12), no gene assigned.
- D-Mannonate + NAD+ <=> D-Fructuronate + H+ + NADH in the cytosol. Mannonate oxidoreductase (EC 1.1.1.57), encoded by WP_060700280.1.
- H+ + Hydroxypyruvate + NADH => (R)-Glycerate + NAD+ in the cytosol. Hydroxypyruvate reductase (NADH) (EC 1.1.1.81), encoded by WP_060700522.1 or WP_060702985.1 or WP_098945516.1.
- H+ + Hydroxypyruvate + NADPH => (R)-Glycerate + NADP+ in the cytosol. Hydroxypyruvate reductase (NADPH) (EC 1.1.1.81), encoded by WP_098945516.1.
- 5-Dehydro-D-gluconate + H+ + NADH <=> L-Idonate + NAD+ in the cytosol. L-idonate 5-dehydrogenase (EC 1.1.1.366), encoded by WP_060702618.1.
- 5-Dehydro-D-gluconate + H+ + NADPH => L-Idonate + NADP+ in the cytosol. L-indonate 5-dehydrogenase (NADP) (EC 1.1.1.264), encoded by WP_060702618.1.
- Myo-Inositol + NADP+ <=> H+ + NADPH + 2-Inosose in the cytosol. Ketoinositol reductase, encoded by WP_060703136.1 or WP_060703140.1.
- H2O + Lactose => D-Galactose + D-Glucose in the cytosol. B-galactosidase (EC 3.2.1.23), encoded by WP_060703168.1.
- H2O + Lactose => D-Galactose + D-Glucose in the periplasm. B-galactosidase (EC 3.2.1.23), no gene assigned.
- D-Malate + NAD+ => CO2 + NADH + Pyruvate in the cytosol. Malate decarboxylating oxidoreductase (decarboxylating) (EC 1.1.1.83), encoded by WP_060700822.1 or WP_060703002.1.
- Maltoheptaose + Phosphate <=> D-Glucose 1-phosphate + Maltohexaose in the cytosol. Maltodextrin phosphorylase (maltoheptaose) (EC 2.4.1.1), encoded by WP_060701838.1.
- Maltopentaose + Phosphate <=> D-Glucose 1-phosphate + Maltotetraose in the cytosol. Maltodextrin phosphorylase (maltopentaose) (EC 2.4.1.1), encoded by WP_060701838.1.
- Maltohexaose + Phosphate <=> D-Glucose 1-phosphate + Maltopentaose in the cytosol. Maltodextrin phosphorylase (maltohexaose) (EC 2.4.1.1), encoded by WP_060701838.1.
- D-Mannonate => 2-Dehydro-3-deoxy-D-gluconate + H2O in the cytosol. D-mannonate hydrolyase (EC 4.2.1.8), no gene assigned.
- H2O + 2-Oxopent-4-enoate => 4-Hydroxy-2-oxopentanoate in the cytosol. 2-oxopent-4-enoate hydratase (EC 4.2.1.80), encoded by WP_060700749.1.
- 4-Hydroxy-2-oxopentanoate => Acetaldehyde + Pyruvate in the cytosol. 4-hydroxy-2-oxopentanoate aldolase (EC 4.1.3.39), no gene assigned.
- 2-Phosphoglycolate + H2O => Glycolate + Phosphate in the cytosol. Phosphoglycolate phosphatase (EC 3.1.3.18), encoded by WP_060701854.1.
- Glycolate + Ubiquinone-8 => Glyoxylate + Ubiquinol-8 in the cytosol. Glycolate oxidase, encoded by WP_060703469.1.
- Glycolate + Menaquinone 8 => Glyoxylate + Menaquinol 8 in the cytosol. Glycolate oxidase, encoded by WP_060703469.1.
- 2-Demethylmenaquinone 8 + Glycolate => 2-Demethylmenaquinol 8 + Glyoxylate in the cytosol. Glycolate oxidase, encoded by WP_060703469.1.
- D-Mannose 1-phosphate <=> D-Mannose 6-phosphate in the cytosol. Phosphomannomutase (EC 5.4.2.8), encoded by WP_060700589.1 or WP_060702199.1 or WP_084793132.1.
- H2O + D-Mannose 6-phosphate => D-Mannose + Phosphate in the cytosol. Mannose 6-phosphate phosphatase, encoded by WP_060701179.1 or WP_060702521.1.
- ATP + D-Mannose => ADP + H+ + D-Mannose 6-phosphate in the cytosol. Hexokinase (D-mannose:ATP) (EC 2.7.1.7), no gene assigned.
- L-Rhamnose <=> L-Rhamnulose in the cytosol. L-rhamnose isomerase (EC 5.3.1.14), encoded by WP_060703089.1.
- ATP + L-Rhamnulose => ADP + H+ + L-Rhamnulose 1-phosphate in the cytosol. Rhamnulokinase (EC 2.7.1.5), encoded by WP_060703086.1.
- L-Rhamnulose 1-phosphate <=> Dihydroxyacetone phosphate + L-Lactaldehyde in the cytosol. Rhamnulose-1-phosphate aldolase (EC 4.1.2.19), no gene assigned.
- Glycerol 3-phosphate + NADP+ <=> Dihydroxyacetone phosphate + H+ + NADPH in the cytosol. Glycerol-3-phosphate dehydrogenase (NADP) (EC 1.1.1.94), encoded by WP_060701429.1.
- H2O + L-Lactaldehyde + NAD+ => 2 H+ + L-Lactate + NADH in the cytosol. Lactaldehyde dehydrogenase (EC 1.2.1.22), encoded by WP_060700252.1 or WP_060702737.1.
- H+ + L-Lactaldehyde + NADH <=> (S)-Propane-1,2-diol + NAD+ in the cytosol. Lacaldehyde reductase (S-propane-1,2-diol forming) (EC 1.1.1.77), encoded by WP_084793084.1.
- H2O + Sucrose => D-Fructose + D-Glucose in the cytosol. Sucrose hydrolyzing enzyme (EC 3.2.1.48), encoded by WP_060702180.1.
- UDPglucose <=> UDPgalactose in the cytosol. UDPglucose 4-epimerase (EC 5.1.3.2), encoded by WP_060701082.1 or WP_060701387.1 or WP_060703170.1 or WP_075972444.1.
- H2O + Uridine => D-Ribose + Uracil in the cytosol. Uridine hydrolase (EC 3.2.2.3), encoded by WP_060703232.1.
- D-Xylose <=> D-Xylulose in the cytosol. Xylose isomerase (EC 5.3.1.5), encoded by WP_060700343.1.
- ATP + D-Xylulose => ADP + H+ + D-Xylulose 5-phosphate in the cytosol. Xylulokinase (EC 2.7.1.17), encoded by WP_060700282.1 or WP_060700342.1.
- Formyl-CoA + Oxalate <=> Formate + Oxalyl-CoA in the cytosol. Formyl-CoA Transferase (EC 2.8.3.16), encoded by WP_098945546.1.
- H+ + Oxalyl-CoA => CO2 + Formyl-CoA in the cytosol. Oxalyl-CoA decarboxylase (EC 4.1.1.8), no gene assigned.
- Glycerol 3-phosphate + H2O => Glycerol + Phosphate in the cytosol. Glycerol-3-phosphatase (EC 3.1.3.21), encoded by WP_060702521.1.
- ATP + Glycerol => ADP + Glycerol 3-phosphate + H+ in the cytosol. Glycerol kinase (EC 2.7.1.30), encoded by WP_060701646.1.

Genes: WP_060700749.1, WP_060702619.1, WP_060701297.1, WP_060702439.1, WP_098945557.1, WP_060700252.1, WP_060702737.1, WP_060702811.1, WP_060703283.1, WP_084793084.1, WP_060703251.1, WP_060703126.1, WP_060702942.1, WP_060700536.1, WP_060702671.1, WP_060703232.1, WP_084793308.1, WP_060702883.1, WP_060701915.1, WP_060702323.1, WP_060700750.1, WP_060702564.1, WP_060700897.1, WP_060702407.1, WP_060702521.1, WP_060702180.1, WP_098945546.1, WP_060700411.1, WP_060701429.1, WP_060702882.1, WP_060703120.1, WP_060703171.1, WP_060703174.1, WP_060703022.1, WP_060702611.1, WP_060702615.1, WP_060703469.1, WP_060701646.1, WP_060701524.1, WP_060702178.1, WP_060702548.1, WP_060703533.1, WP_060700522.1, WP_060702985.1, WP_098945516.1, WP_060702618.1, WP_060703136.1, WP_060703140.1, WP_060703168.1, WP_060702195.1, WP_060700822.1, WP_060703002.1, WP_060700827.1, WP_075972414.1, WP_060700280.1, WP_060701190.1, WP_060701189.1, WP_060701927.1, WP_060701838.1, WP_060701179.1, WP_060702319.1, WP_060702307.1, WP_060702308.1, WP_060702309.1, WP_060702310.1, WP_060702311.1, WP_060702316.1, WP_060701854.1, WP_060700189.1, WP_060701586.1, WP_060700589.1, WP_060702199.1, WP_084793132.1, WP_060703564.1, WP_060703128.1, WP_084793333.1, WP_060703089.1, WP_060703086.1, WP_084793115.1, WP_060700682.1, WP_060701361.1, WP_060702962.1, WP_060702998.1, WP_060701082.1, WP_060701387.1, WP_060703170.1, WP_075972444.1, WP_060700343.1, WP_060700282.1, WP_060700342.1